Listeria_monocytogenes_4a_L99 (opencobra/cobratoolbox): Inositol phosphate metabolism
Organism: Listeria monocytogenes
9 reactions and 6 genes.

1. myo-inositol 1-phosphatase, EC 3.1.3.25
   H2O + 1D-myo-inositol 1-phosphate(2-) → phosphate + myo-inositol  (cytosol)
   Genes: 565047.3.peg.1083

2. inositol 2 dehydrogenase, EC 1.1.1.18
   NAD+ + myo-inositol → H+ + 2-Inosose + NADH  (cytosol)
   Genes: 565047.3.peg.2249

3. 2-Inosose dehydratase, EC 4.2.1.44
   2-Inosose → H2O + D-2,3-Diketo 4-deoxy-epi-inositol  (cytosol)
   Genes: 565047.3.peg.2252

4. D-2,3-Diketo 4-deoxy-epi-inositol dehydratase, EC 3.7.1
   H2O + D-2,3-Diketo 4-deoxy-epi-inositol → H+ + 2-deoxy-5-keto-D-gluconic acid  (cytosol)
   Genes: 565047.3.peg.405

5. 5-deoxy-glucuronate isomerase (EC 5.3.1.-)
   5-Deoxy glucuronic acid ⇌ 2-deoxy-5-keto-D-gluconic acid  (cytosol)
   Genes: 565047.3.peg.403

6. 2-Deoxy-5-Keto-D-gluconate kinase, EC 2.7.1.92
   2-deoxy-5-keto-D-gluconic acid + ATP → H+ + ADP + 6-phosphonato-5-dehydro-2-deoxy-D-gluconate(3-)  (cytosol)
   Genes: 565047.3.peg.403 and 565047.3.peg.404

7. D-2,3-Dikety 4-deoxy-epi-inisitol dehydratase
   H2O + D-2,3-Diketo 4-deoxy-epi-inositol → H+ + 5-Deoxy glucuronic acid  (cytosol)
   Genes: 565047.3.peg.405

8. myo-inositol 3-phosphatase, EC 3.1.3.25
   H2O + 1D-myo-inositol 3-phosphate(2-) → phosphate + myo-inositol  (cytosol)
   Genes: 565047.3.peg.1083

9. myo-inositol 4-phosphatase, EC 3.1.3.25
   H2O + 1D-myo-inositol 4-phosphate(2-) → phosphate + myo-inositol  (cytosol)
   Genes: 565047.3.peg.1083